Citrate cycle (TCA cycle) in Staphylococcus aureus Bmb9393
Subsystem of 1321369.3 (emmamglass/PATHGENN), a genome-scale metabolic model of Staphylococcus aureus Bmb9393. It holds 12 reactions and 15 genes.
The model file names no subsystems; reactions are grouped by the subsystem or pathway that their identifiers have in BiGG, VMH, KEGG or MetaCyc, so a group may be only a fragment of its pathway.
Gene identifiers with a prefix, such as gap:GAPWK_1458, appear to be sequence matches in KEGG and can belong to other species.

1. Complex_II, EC 1.3.5.1
   Q + Succinate <-> QH2 + Fumarate  (cytosol)
   Genes: gap:GAPWK_1458 or sau:SA0996 or salv:SALWKB2_0870 or sau:SA0994 or sau:SA0995

2. Fumarate Hydratase, EC 4.2.1.2
   L-Malate <-> H2O + Fumarate  (cytosol)
   Genes: ccv:CCV52592_0433 or sac:SACOL1908

3. Succinate Thiokinase, EC 6.2.1.5
   ATP + CoA + Succinate <-> ADP + Phosphate + Succinyl-CoA  (cytosol)
   Genes: sau:SA1088 or suk:SAA6008_01201

4. 2-oxoacid dehydrogenase family protein, EC 2.3.1.61
   Succinyl-CoA + Dihydrolipoamide-E <-> S-Succinyldihydrolipoamide-E + CoA  (cytosol)
   Genes: saur:SABB_00101

5. 2-oxoglutarate dehydrogenase E1 component, putative / oxoglutarate decarboxylase, putative / alpha-ketoglutaric dehydrogenase, putative, EC 1.2.4.2
   Enzyme N6-(lipoyl)lysine + 3-Carboxy-1-hydroxypropyl-ThPP <-> S-Succinyldihydrolipoamide-E + TPP  (cytosol)
   Genes: saur:SABB_00100

6. 2-Oxoglutarate Dehydrogenase E1 Component, Putative / Oxoglutarate Decarboxylase, Putative / Alpha-Ketoglutaric Dehydrogenase, Putative, EC 1.2.4.2
   2-Oxoglutarate + TPP + H+ -> CO2 + 3-Carboxy-1-hydroxypropyl-ThPP  (cytosol)
   Genes: saur:SABB_00100

7. Pyruvic Carboxylase, EC 6.4.1.1
   ATP + Pyruvate + H2CO3 -> ADP + Phosphate + Oxaloacetate + H+  (cytosol)
   Genes: sax:USA300HOU_1052

8. Citrate Synthase, EC 2.3.3.1, 2.3.3.16, 2.3.3.3
   H2O + Acetyl-CoA + Oxaloacetate -> Citrate + CoA + H+  (cytosol)
   Genes: sau:SA1518

9. Aconitate Hydratase, EC 4.2.1.3, 4.2.1.4
   Citrate <-> H2O + cis-Aconitate  (cytosol)
   Genes: sau:SA1184

10. Aconitate Hydratase, Cytoplasmic, Putative / Citrate Hydro-Lyase/Aconitase, Putative, EC 4.2.1.3
   cis-Aconitate + H2O <-> Isocitrate  (cytosol)
   Genes: sau:SA1184

11. Isocitrate:Nadp+ Oxidoreductase, EC 1.1.1.42
   Isocitrate + NADP <-> NADPH + H+ + Oxalosuccinate  (cytosol)
   Genes: sau:SA1517

12. IDH (ambiguous), EC 1.1.1.42, 4.1.1.-
   Oxalosuccinate + H+ -> CO2 + 2-Oxoglutarate  (cytosol)
   Genes: sau:SA1517

Genes: saur:SABB_00100, gap:GAPWK_1458, sau:SA0996, salv:SALWKB2_0870, sau:SA0994, sau:SA0995, sau:SA1517, saur:SABB_00101, ccv:CCV52592_0433, sac:SACOL1908, sau:SA1518, sau:SA1088, suk:SAA6008_01201, sax:USA300HOU_1052, sau:SA1184